Transport, Inner Membrane in an organism or community that the file does not name (part 3 of 3)
Subsystem of MYb121 (Mvgnu/glyclact), a genome-scale metabolic model of an organism or community that the file does not name. It holds 373 reactions and 313 genes.
The model file names no subsystems; reactions are grouped by the subsystem or pathway that their identifiers have in BiGG, VMH, KEGG or MetaCyc, so a group may be only a fragment of its pathway.

- ATP [cytosol] + H2O [cytosol] + Phosphatidylglycerophosphate (ditetradecanoyl, n-C14:0) [cytosol] → ADP [cytosol] + H+ [cytosol] + Phosphatidylglycerophosphate (ditetradecanoyl, n-C14:0) [periplasm] + Phosphate [cytosol]. Phosphatidylglycerophosphate transport via ABC system (n-C14:0, periplasm), encoded by IDEJOOOH_00783 or IDEJOOOH_01314.
- ATP [cytosol] + H2O [cytosol] + Phosphatidylglycerophosphate (ditetradec-7-enoyl, n-C14:1) [cytosol] → ADP [cytosol] + H+ [cytosol] + Phosphatidylglycerophosphate (ditetradec-7-enoyl, n-C14:1) [periplasm] + Phosphate [cytosol]. Phosphatidylglycerophosphate transport via ABC system (n-C14:1, periplasm), encoded by IDEJOOOH_00783 or IDEJOOOH_01314.
- ATP [cytosol] + H2O [cytosol] + Phosphatidylglycerophosphate (dihexadecanoyl, n-C16:0) [cytosol] → ADP [cytosol] + H+ [cytosol] + Phosphatidylglycerophosphate (dihexadecanoyl, n-C16:0) [periplasm] + Phosphate [cytosol]. Phosphatidylglycerophosphate transport via ABC system (n-C16:0, periplasm), encoded by IDEJOOOH_00783 or IDEJOOOH_01314.
- ATP [cytosol] + H2O [cytosol] + Phosphatidylglycerophosphate (dihexadec-9-enoyl, n-C16:1) [cytosol] → ADP [cytosol] + H+ [cytosol] + Phosphatidylglycerophosphate (dihexadec-9-enoyl, n-C16:1) [periplasm] + Phosphate [cytosol]. Phosphatidylglycerophosphate transport via ABC system (n-C16:1, periplasm), encoded by IDEJOOOH_00783 or IDEJOOOH_01314.
- ATP [cytosol] + H2O [cytosol] + Phosphatidylglycerophosphate (dioctadecanoyl, n-C18:0) [cytosol] → ADP [cytosol] + H+ [cytosol] + Phosphatidylglycerophosphate (dioctadecanoyl, n-C18:0) [periplasm] + Phosphate [cytosol]. Phosphatidylglycerophosphate transport via ABC system (n-C18:0, periplasm), encoded by IDEJOOOH_00783 or IDEJOOOH_01314.
- ATP [cytosol] + H2O [cytosol] + Phosphatidylglycerophosphate (dioctadec-11-enoyl, n-C18:1) [cytosol] → ADP [cytosol] + H+ [cytosol] + Phosphatidylglycerophosphate (dioctadec-11-enoyl, n-C18:1) [periplasm] + Phosphate [cytosol]. Phosphatidylglycerophosphate transport via ABC system (n-C18:1, periplasm), encoded by IDEJOOOH_00783 or IDEJOOOH_01314.
- Sodium [periplasm] + (R)-Pantothenate [periplasm] → Sodium [cytosol] + (R)-Pantothenate [cytosol]. Pantothenate sodium symporter (periplasm), encoded by IDEJOOOH_04129.
- Propanal [cytosol] ⇌ Propanal [periplasm]. Propanal transport via channel (periplasm), no gene assigned.
- Sodium [periplasm] + Propionate (n-C3:0) [periplasm] → Sodium [cytosol] + Propionate (n-C3:0) [cytosol]. Na+/Propionate symporter (periplasm), encoded by IDEJOOOH_01883.
- H+ [periplasm] + Phenylpropanoate [periplasm] → H+ [cytosol] + Phenylpropanoate [cytosol]. 3-phenylpropionate transport via proton symport, reversible (periplasm), encoded by IDEJOOOH_03672.
- Reduced pyrroloquinoline-quinone [cytosol] ⇌ Reduced pyrroloquinoline-quinone [periplasm]. Pyrrolo quinoline quinone transport inner membrane, no gene assigned.
- Pyrroloquinoline-quinone [cytosol] ⇌ Pyrroloquinoline-quinone [periplasm]. Pyrrolo quinoline quinone transport inner membrane, no gene assigned.
- ATP [cytosol] + H2O [cytosol] + L-Prolinylglycine [periplasm] → ADP [cytosol] + H+ [cytosol] + Phosphate [cytosol] + L-Prolinylglycine [cytosol]. L-Prolinylglycine (Pro-Gly) transport via ABC system (periplasm), encoded by (IDEJOOOH_02055 and IDEJOOOH_02823 and IDEJOOOH_02971 and IDEJOOOH_02974) or (IDEJOOOH_02055 and IDEJOOOH_02823 and IDEJOOOH_02971 and IDEJOOOH_02974 and IDEJOOOH_04502) or (IDEJOOOH_02880 and IDEJOOOH_02881 and IDEJOOOH_02882 and IDEJOOOH_02883 and IDEJOOOH_02884).
- ATP [cytosol] + H2O [cytosol] + L-Proline [periplasm] → ADP [cytosol] + H+ [cytosol] + Phosphate [cytosol] + L-Proline [cytosol]. L-proline transport via ABC system (periplasm), encoded by (IDEJOOOH_00309 and IDEJOOOH_00310 and IDEJOOOH_00312) or (IDEJOOOH_00310 and IDEJOOOH_00311 and IDEJOOOH_00312) or (IDEJOOOH_03615 and IDEJOOOH_03616 and IDEJOOOH_03617) or (IDEJOOOH_04121 and IDEJOOOH_04122 and IDEJOOOH_04123 and IDEJOOOH_04124).
- H+ [periplasm] + L-Proline [periplasm] → H+ [cytosol] + L-Proline [cytosol]. L-proline reversible transport via proton symport (periplasm), encoded by IDEJOOOH_01363 or IDEJOOOH_02763 or IDEJOOOH_03429.
- Sodium [periplasm] + L-Proline [periplasm] → Sodium [cytosol] + L-Proline [cytosol]. Na+/Proline-L symporter (periplasm), encoded by IDEJOOOH_01883.
- Pseudouridine [periplasm] → Pseudouridine [cytosol]. Pseudouridine transport via permease, no gene assigned.
- ATP [cytosol] + H2O [cytosol] + Putrescine [periplasm] → ADP [cytosol] + H+ [cytosol] + Phosphate [cytosol] + Putrescine [cytosol]. Putrescine transport via ABC system (periplasm) (EC 3.6.3.31), encoded by IDEJOOOH_00093 or IDEJOOOH_00536 or IDEJOOOH_03187 or (IDEJOOOH_00093 and IDEJOOOH_00538) or (IDEJOOOH_00536 and IDEJOOOH_00538) or (IDEJOOOH_00822 and IDEJOOOH_00823 and IDEJOOOH_00824 and IDEJOOOH_00825) or (IDEJOOOH_02458 and IDEJOOOH_03182 and IDEJOOOH_03183 and IDEJOOOH_03184).
- Ornithine [cytosol] + Putrescine [periplasm] ⇌ Ornithine [periplasm] + Putrescine [cytosol]. Putrescine/ornithine antiporter (periplasm), no gene assigned.
- L-Arginine [periplasm] + Ornithine [cytosol] ⇌ L-Arginine [cytosol] + Ornithine [periplasm]. Arginine/ornithine antiporter (periplasm), encoded by IDEJOOOH_00298.
- L-Arginine [cytosol] + H+ [periplasm] → L-Arginine [periplasm] + H+ [cytosol]. L-arginine transport out via proton antiport (cytoplasm to periplasm), encoded by IDEJOOOH_02279.
- L-Arginine [periplasm] + ATP [cytosol] + H2O [cytosol] → ADP [cytosol] + L-Arginine [cytosol] + H+ [cytosol] + Phosphate [cytosol]. L-arginine transport via ABC system (periplasm) (EC 3.6.3.21), encoded by (IDEJOOOH_01089 and IDEJOOOH_01475) or (IDEJOOOH_00888 and IDEJOOOH_00889 and IDEJOOOH_02113) or (IDEJOOOH_03176 and IDEJOOOH_03177 and IDEJOOOH_03178) or (IDEJOOOH_00813 and IDEJOOOH_00814 and IDEJOOOH_00815 and IDEJOOOH_00816) or (IDEJOOOH_03175 and IDEJOOOH_03176 and IDEJOOOH_03177 and IDEJOOOH_03178) or (IDEJOOOH_04121 and IDEJOOOH_04122 and IDEJOOOH_04123 and IDEJOOOH_04124) or (IDEJOOOH_00813 and IDEJOOOH_00814 and IDEJOOOH_00815 and IDEJOOOH_00816 and IDEJOOOH_00817).
- ATP [cytosol] + H2O [cytosol] + Ornithine [periplasm] → ADP [cytosol] + H+ [cytosol] + Ornithine [cytosol] + Phosphate [cytosol]. Ornithine transport via ABC system (periplasm) (EC 3.6.3.21), encoded by (IDEJOOOH_00888 and IDEJOOOH_00889 and IDEJOOOH_02113) or (IDEJOOOH_03176 and IDEJOOOH_03177 and IDEJOOOH_03178) or (IDEJOOOH_00890 and IDEJOOOH_02112 and IDEJOOOH_02114 and IDEJOOOH_02115) or (IDEJOOOH_03175 and IDEJOOOH_03176 and IDEJOOOH_03177 and IDEJOOOH_03178).
- H+ [periplasm] + Putrescine [periplasm] → H+ [cytosol] + Putrescine [cytosol]. Putrescine transport in via proton symport, encoded by IDEJOOOH_01543 or IDEJOOOH_03390.
- Pyridoxamine [periplasm] → Pyridoxamine [cytosol]. Pyridoxamine import, no gene assigned.
- Pyridoxine [periplasm] → Pyridoxine [cytosol]. Pyridoxine import, no gene assigned.
- Pyridoxal [periplasm] → Pyridoxal [cytosol]. Pyridoxal import, no gene assigned.
- Sodium [periplasm] + Pyruvate [periplasm] → Sodium [cytosol] + Pyruvate [cytosol]. Pyruvate transport via sodium symport, no gene assigned.
- P-methyltoluene [periplasm] → P-methyltoluene [cytosol]. P methyltoluene passive diffusion, no gene assigned.
- Quinate [periplasm] ⇌ Quinate [cytosol]. Quinate transport (periplasm), no gene assigned.
- ATP [cytosol] + H2O [cytosol] + D-Ribose [periplasm] → ADP [cytosol] + H+ [cytosol] + Phosphate [cytosol] + D-Ribose [cytosol]. D-ribose transport via ABC system (periplasm) (EC 3.6.3.17), encoded by IDEJOOOH_00454 or IDEJOOOH_00755 or (IDEJOOOH_00124 and IDEJOOOH_04039) or (IDEJOOOH_00343 and IDEJOOOH_00344) or (IDEJOOOH_00343 and IDEJOOOH_03157) or (IDEJOOOH_00342 and IDEJOOOH_00343 and IDEJOOOH_00345) or (IDEJOOOH_00122 and IDEJOOOH_00123 and IDEJOOOH_00456 and IDEJOOOH_03072) or (IDEJOOOH_00342 and IDEJOOOH_00343 and IDEJOOOH_00344 and IDEJOOOH_00345) or (IDEJOOOH_03072 and IDEJOOOH_03073 and IDEJOOOH_03074 and IDEJOOOH_03075).
- H+ [periplasm] + L-Rhamnose [periplasm] → H+ [cytosol] + L-Rhamnose [cytosol]. L-rhamnose transport via proton symport (periplasm), encoded by IDEJOOOH_00267.
- ATP [cytosol] + H2O [cytosol] + Salmochelin-S4 [cytosol] → ADP [cytosol] + H+ [cytosol] + Phosphate [cytosol] + Salmochelin-S4 [periplasm]. Salmochelin S4 transport via ABC system periplasm, encoded by IDEJOOOH_03241.
- H+ [periplasm] + Shikimate [periplasm] → H+ [cytosol] + Shikimate [cytosol]. Shikimate transport in via proton symport (periplasm), encoded by IDEJOOOH_01193.
- ATP [cytosol] + H2O [cytosol] + Sulfite [periplasm] → ADP [cytosol] + H+ [cytosol] + Phosphate [cytosol] + Sulfite [cytosol]. Sulfite transport via ABC system (periplasm), encoded by IDEJOOOH_00093 or IDEJOOOH_01110.
- Sodium [periplasm] + Sulfate [periplasm] → Sodium [cytosol] + Sulfate [cytosol]. Sulfate transport via sodium symport, encoded by IDEJOOOH_03194.
- ATP [cytosol] + H2O [cytosol] + Sulfoacetate [periplasm] → ADP [cytosol] + H+ [cytosol] + Phosphate [cytosol] + Sulfoacetate [cytosol]. Sulfoacetate transport via ABC system (periplasm), encoded by IDEJOOOH_00761 or IDEJOOOH_01964 or IDEJOOOH_02513 or IDEJOOOH_02967 or (IDEJOOOH_00761 and IDEJOOOH_00763) or (IDEJOOOH_00761 and IDEJOOOH_00764) or (IDEJOOOH_00231 and IDEJOOOH_00763 and IDEJOOOH_00764) or (IDEJOOOH_00761 and IDEJOOOH_00763 and IDEJOOOH_00764).
- ATP [cytosol] + H2O [cytosol] + Taurine [periplasm] → ADP [cytosol] + H+ [cytosol] + Phosphate [cytosol] + Taurine [cytosol]. Taurine transport via ABC system (periplasm) (EC 3.6.3.36), encoded by IDEJOOOH_01964 or IDEJOOOH_02513 or IDEJOOOH_02967 or (IDEJOOOH_00231 and IDEJOOOH_00763 and IDEJOOOH_00764) or (IDEJOOOH_02634 and IDEJOOOH_02635 and IDEJOOOH_02636).
- Thiocyanate [periplasm] ⇌ Thiocyanate [cytosol]. Thiocyanate transport via diffusion  periplasm to periplasm, spontaneous (no gene).
- H+ [periplasm] + Thymidine [periplasm] → H+ [cytosol] + Thymidine [cytosol]. Thymidine transport in via proton symport (periplasm), encoded by IDEJOOOH_01837 or IDEJOOOH_03093.
- ATP [cytosol] + H2O [cytosol] + Thiamin [periplasm] → ADP [cytosol] + H+ [cytosol] + Phosphate [cytosol] + Thiamin [cytosol]. Thiamine transport via ABC system (periplasm), encoded by IDEJOOOH_03465 and IDEJOOOH_03466 and IDEJOOOH_03467.
- H+ [periplasm] + Thymine [cytosol] → H+ [cytosol] + Thymine [periplasm]. Thymine transport out via proton antiport (periplasm), no gene assigned.
- 2 4 6 Trinitrotoluene [periplasm] → 2 4 6 Trinitrotoluene [cytosol]. Trinitrotoluene transport via diffusion  periplasm to cytosol  irreversible, no gene assigned.
- H+ [periplasm] + Tetracycline [periplasm] → H+ [cytosol] + Tetracycline [cytosol]. Tetracycline transport, no gene assigned.
- H+ [periplasm] + Urate [periplasm] → H+ [cytosol] + Urate [cytosol]. Uric acid transporter, no gene assigned.
- Urea [periplasm] ⇌ Urea [cytosol]. Urea transport via facilitate diffusion (periplasm), encoded by IDEJOOOH_04356.
- H+ [periplasm] + Uridine [periplasm] → H+ [cytosol] + Uridine [cytosol]. Uridine transport in via proton symport (periplasm), encoded by IDEJOOOH_01837 or IDEJOOOH_03093.
- H+ [periplasm] + Vanillate [periplasm] → H+ [cytosol] + Vanillate [cytosol]. Vanillateproton symport transport, encoded by IDEJOOOH_01993.
- H+ [periplasm] + Vanillin [periplasm] → H+ [cytosol] + Vanillin [cytosol]. Vanillinproton symport transport, encoded by IDEJOOOH_01993.
- H+ [periplasm] + Xanthine [periplasm] → H+ [cytosol] + Xanthine [cytosol]. Xanthine transport in via proton symport (periplasm), encoded by IDEJOOOH_04280.
- Xanthine [periplasm] ⇌ Xanthine [cytosol]. Xanthine reversible transport (periplasm), no gene assigned.
- H+ [periplasm] + Xanthosine [periplasm] → H+ [cytosol] + Xanthosine [cytosol]. Xanthosine transport via proton symport (periplasm), encoded by IDEJOOOH_01837.
- H+ [periplasm] + L-Xylulose [periplasm] → H+ [cytosol] + L-Xylulose [cytosol]. L-xylulose transport in via proton symport (periplasm), no gene assigned.
- ATP [cytosol] + H2O [cytosol] + D-Xylose [periplasm] → ADP [cytosol] + H+ [cytosol] + Phosphate [cytosol] + D-Xylose [cytosol]. D-xylose transport via ABC system (periplasm), encoded by (IDEJOOOH_03760 and IDEJOOOH_03761) or (IDEJOOOH_03759 and IDEJOOOH_03760 and IDEJOOOH_03761).
- H+ [periplasm] + Potassium [periplasm] + Zinc [cytosol] → H+ [cytosol] + Potassium [cytosol] + Zinc [periplasm]. Zinc transport out via antiport (periplasm), encoded by IDEJOOOH_00104 and IDEJOOOH_00529.
- 4-Hydroxybenzoate [cytosol] + H+ [periplasm] → 4-Hydroxybenzoate [periplasm] + H+ [cytosol]. 4-hydroxybenzoate transport out via antiporter, encoded by IDEJOOOH_04146 and IDEJOOOH_04147.
- 4-Hydroxybenzoate [periplasm] + H+ [periplasm] → 4-Hydroxybenzoate [cytosol] + H+ [cytosol]. UHBZ1t LPAREN pp RPAREN, encoded by IDEJOOOH_00285.
- ATP [cytosol] + H2O [cytosol] + (2R,4S)-2-methyl-2,3,3,4-tetrahydroxytetrahydrofuran [periplasm] → ADP [cytosol] + H+ [cytosol] + (2R,4S)-2-methyl-2,3,3,4-tetrahydroxytetrahydrofuran [cytosol] + Phosphate [cytosol]. Autoinducer-2 ABC transporter, encoded by IDEJOOOH_03735 and IDEJOOOH_03736.
- (2R,4S)-2-methyl-2,3,3,4-tetrahydroxytetrahydrofuran [cytosol] → (2R,4S)-2-methyl-2,3,3,4-tetrahydroxytetrahydrofuran [periplasm]. Quorum signal AI-2 exporter, encoded by IDEJOOOH_02751.
- L-Alanine [periplasm] + ATP [cytosol] + H2O [cytosol] → ADP [cytosol] + L-Alanine [cytosol] + H+ [cytosol] + Phosphate [cytosol]. L-alanine transport via ABC system (periplasm), encoded by (IDEJOOOH_02720 and IDEJOOOH_02721 and IDEJOOOH_02722) or (IDEJOOOH_02720 and IDEJOOOH_02721 and IDEJOOOH_02722 and IDEJOOOH_02723) or (IDEJOOOH_02720 and IDEJOOOH_02721 and IDEJOOOH_02722 and IDEJOOOH_02723 and IDEJOOOH_02724).
- L-Alanine [cytosol] → L-Alanine [periplasm]. L-alanine export via facilited diffusion, no gene assigned.
- L-Alanine [periplasm] + H+ [periplasm] → L-Alanine [cytosol] + H+ [cytosol]. L-alanine transport in via proton symport (periplasm), encoded by IDEJOOOH_00719.
- L-Arabinose [periplasm] + ATP [cytosol] + H2O [cytosol] → ADP [cytosol] + L-Arabinose [cytosol] + H+ [cytosol] + Phosphate [cytosol]. L-arabinose transport via ABC system (periplasm) (EC 3.6.3.17), encoded by IDEJOOOH_00334 and IDEJOOOH_00335 and IDEJOOOH_00336.
- L-Arabinose [cytosol] + H+ [periplasm] → L-Arabinose [periplasm] + H+ [cytosol]. L-arabinose transport via proton antiport (periplasm), encoded by IDEJOOOH_00260 or IDEJOOOH_02240.
- L-Arabinose [periplasm] + H+ [periplasm] → L-Arabinose [cytosol] + H+ [cytosol]. L-arabinose transport via proton symport (periplasm), encoded by IDEJOOOH_00932.
- 1,5-Diaminopentane [cytosol] + H+ [periplasm] + L-Lysine [periplasm] → 1,5-Diaminopentane [periplasm] + H+ [cytosol] + L-Lysine [cytosol]. Lysine/Cadaverine antiporter (periplasm), no gene assigned.
- H+ [periplasm] + L-Lysine [cytosol] → H+ [cytosol] + L-Lysine [periplasm]. L-lysine transport out via proton antiport (cytoplasm to periplasm), encoded by IDEJOOOH_00808 or IDEJOOOH_01450 or IDEJOOOH_02279.
- ATP [cytosol] + H2O [cytosol] + L-Lysine [periplasm] → ADP [cytosol] + H+ [cytosol] + L-Lysine [cytosol] + Phosphate [cytosol]. L-lysine transport via ABC system (periplasm) (EC 3.6.3.21), encoded by (IDEJOOOH_01089 and IDEJOOOH_01475) or (IDEJOOOH_00888 and IDEJOOOH_00889 and IDEJOOOH_02113) or (IDEJOOOH_02112 and IDEJOOOH_02113 and IDEJOOOH_02357) or (IDEJOOOH_03176 and IDEJOOOH_03177 and IDEJOOOH_03178) or (IDEJOOOH_00890 and IDEJOOOH_02112 and IDEJOOOH_02114 and IDEJOOOH_02115) or (IDEJOOOH_03175 and IDEJOOOH_03176 and IDEJOOOH_03177 and IDEJOOOH_03178).
- H+ [periplasm] + L-Lysine [periplasm] → H+ [cytosol] + L-Lysine [cytosol]. L-lysine transport in via proton symport (periplasm), encoded by IDEJOOOH_03289.
- ATP [cytosol] + Choline [periplasm] + H2O [cytosol] → ADP [cytosol] + Choline [cytosol] + H+ [cytosol] + Phosphate [cytosol]. Choline transport via ABC system (periplasm), encoded by (IDEJOOOH_00309 and IDEJOOOH_00310 and IDEJOOOH_00312) or (IDEJOOOH_00310 and IDEJOOOH_00311 and IDEJOOOH_00312) or (IDEJOOOH_00928 and IDEJOOOH_00929 and IDEJOOOH_00930) or (IDEJOOOH_00928 and IDEJOOOH_00929 and IDEJOOOH_00930 and IDEJOOOH_00931).
- Choline [cytosol] + H+ [periplasm] → Choline [periplasm] + H+ [cytosol]. Choline transport via proton antiport (periplasm), encoded by IDEJOOOH_01236.
- Choline [periplasm] + H+ [periplasm] → Choline [cytosol] + H+ [cytosol]. Choline transport via proton symport (periplasm), encoded by IDEJOOOH_00321.
- Citrate [cytosol] + H+ [periplasm] → Citrate [periplasm] + H+ [cytosol]. Citrate transport out via proton antiport (periplasm), no gene assigned.
- Citrate [periplasm] + H+ [periplasm] → Citrate [cytosol] + H+ [cytosol]. Citrate proton symport periplasm, encoded by IDEJOOOH_00271 or IDEJOOOH_02444.
- ATP [cytosol] + D-Carnitine [periplasm] + H2O [cytosol] → ADP [cytosol] + D-Carnitine [cytosol] + H+ [cytosol] + Phosphate [cytosol]. D-carnitine transport via ABC system (periplasm), encoded by IDEJOOOH_03615 and IDEJOOOH_03616 and IDEJOOOH_03617.
- D-Carnitine [cytosol] + L-Carnitine [periplasm] → D-Carnitine [periplasm] + L-Carnitine [cytosol]. L-carnitine/D-carnitine antiporter (periplasm), no gene assigned.
- D-Carnitine [periplasm] + H+ [periplasm] → D-Carnitine [cytosol] + H+ [cytosol]. D-carnitine outward transport (H+ antiport), encoded by IDEJOOOH_02763 or IDEJOOOH_03429.
- ATP [cytosol] + L-Cysteine [cytosol] + H2O [cytosol] → ADP [cytosol] + L-Cysteine [periplasm] + H+ [cytosol] + Phosphate [cytosol]. L-cysteine export via ABC system (cytoplasm to periplasm) (EC 3.6.3.21), encoded by IDEJOOOH_00801 and IDEJOOOH_00802.
- ATP [cytosol] + L-Cysteine [periplasm] + H2O [cytosol] → ADP [cytosol] + L-Cysteine [cytosol] + H+ [cytosol] + Phosphate [cytosol]. L-cysteine uptake via ABC system (periplasm) (EC 3.6.3.21), encoded by (IDEJOOOH_00911 and IDEJOOOH_00913 and IDEJOOOH_01088) or (IDEJOOOH_01887 and IDEJOOOH_01888 and IDEJOOOH_01889).
- L-Cysteine [cytosol] → L-Cysteine [periplasm]. L-cysteine export via facilitated transport, encoded by IDEJOOOH_01135 or IDEJOOOH_01937 or IDEJOOOH_01994 or IDEJOOOH_02637.
- D Arabinose [periplasm] + ATP [cytosol] + H2O [cytosol] → ADP [cytosol] + D Arabinose [cytosol] + H+ [cytosol] + Phosphate [cytosol]. D-arabinose transport via ABC system (periplasm), encoded by IDEJOOOH_00334 and IDEJOOOH_00335 and IDEJOOOH_00336.
- D Arabinose [cytosol] + H+ [periplasm] → D Arabinose [periplasm] + H+ [cytosol]. D-arabinose transport via proton antiport (periplasm), encoded by IDEJOOOH_00260.
- D Arabinose [periplasm] + H+ [periplasm] → D Arabinose [cytosol] + H+ [cytosol]. D-arabinose transport via proton symport (periplasm), encoded by IDEJOOOH_00932.
- Fe2+ [periplasm] + GTP [cytosol] + H2O [cytosol] → Fe2+ [cytosol] + GDP [cytosol] + H+ [cytosol] + Phosphate [cytosol]. Iron (II) transport via ABC system (GTP) (periplasm), encoded by IDEJOOOH_00485 or IDEJOOOH_03693.
- Fe2+ [cytosol] + H+ [periplasm] + Potassium [periplasm] → Fe2+ [periplasm] + H+ [cytosol] + Potassium [cytosol]. Iron(II) transport out via antiport (periplasm), encoded by IDEJOOOH_00104 and IDEJOOOH_00529.
- Formate [periplasm] + H+ [periplasm] → Formate [cytosol] + H+ [cytosol]. Formate transport via proton symport (uptake only, periplasm), encoded by IDEJOOOH_00791.
- Formate [cytosol] → Formate [periplasm]. Formate transport via diffusion (cytoplasm to periplasm), encoded by IDEJOOOH_00791.
- Formate [cytosol] + Oxalate [periplasm] ⇌ Formate [periplasm] + Oxalate [cytosol]. Oxalate:Formate antiporter (periplasm), encoded by IDEJOOOH_03112.
- ATP [cytosol] + Glycine betaine [periplasm] + H2O [cytosol] → ADP [cytosol] + Glycine betaine [cytosol] + H+ [cytosol] + Phosphate [cytosol]. Glycine betaine transport via ABC system (periplasm), encoded by (IDEJOOOH_00928 and IDEJOOOH_00929) or (IDEJOOOH_00309 and IDEJOOOH_00310 and IDEJOOOH_00312) or (IDEJOOOH_00310 and IDEJOOOH_00311 and IDEJOOOH_00312) or (IDEJOOOH_00928 and IDEJOOOH_00929 and IDEJOOOH_00930) or (IDEJOOOH_03615 and IDEJOOOH_03616 and IDEJOOOH_03617) or (IDEJOOOH_00928 and IDEJOOOH_00929 and IDEJOOOH_00930 and IDEJOOOH_00931).
- Glycine betaine [cytosol] + H+ [periplasm] → Glycine betaine [periplasm] + H+ [cytosol]. Glycine betaine transport via proton antiport (periplasm), encoded by IDEJOOOH_01236.
- Glycine betaine [periplasm] + H+ [periplasm] → Glycine betaine [cytosol] + H+ [cytosol]. Glycine betaine transport via proton symport (periplasm), encoded by IDEJOOOH_02763.
- Glycine [periplasm] + H+ [periplasm] → Glycine [cytosol] + H+ [cytosol]. Glycine transport in via proton symport (periplasm), encoded by IDEJOOOH_00719.
- Glycine [cytosol] ⇌ Glycine [periplasm]. Glycine transport via facillitated diffusion, encoded by IDEJOOOH_04356.
- Guanosine [periplasm] + H+ [periplasm] → Guanosine [cytosol] + H+ [cytosol]. Guanosine transport in via proton symport (periplasm), encoded by IDEJOOOH_01837.
- Guanosine [cytosol] + H+ [periplasm] → Guanosine [periplasm] + H+ [cytosol]. Guanosine transport out via proton antiport (periplasm), encoded by IDEJOOOH_02391.
- ATP [cytosol] + Reduced glutathione [cytosol] + H2O [cytosol] → ADP [cytosol] + Reduced glutathione [periplasm] + H+ [cytosol] + Phosphate [cytosol]. Glutathione export via ABC system (cytoplasm to periplasm), encoded by IDEJOOOH_01313 or (IDEJOOOH_00801 and IDEJOOOH_00802).
- ATP [cytosol] + Reduced glutathione [periplasm] + H2O [cytosol] → ADP [cytosol] + Reduced glutathione [cytosol] + H+ [cytosol] + Phosphate [cytosol]. Reduced glutathione via ABC system (periplasm), encoded by IDEJOOOH_00863 and IDEJOOOH_00864 and IDEJOOOH_00865 and IDEJOOOH_00866.
- ATP [cytosol] + H2O [cytosol] + L-Isoleucine [periplasm] → ADP [cytosol] + H+ [cytosol] + L-Isoleucine [cytosol] + Phosphate [cytosol]. L-isoleucine transport via ABC system (periplasm), encoded by (IDEJOOOH_02720 and IDEJOOOH_02721 and IDEJOOOH_02722) or (IDEJOOOH_02720 and IDEJOOOH_02721 and IDEJOOOH_02722 and IDEJOOOH_02723) or (IDEJOOOH_04121 and IDEJOOOH_04122 and IDEJOOOH_04123 and IDEJOOOH_04124) or (IDEJOOOH_02720 and IDEJOOOH_02721 and IDEJOOOH_02722 and IDEJOOOH_02723 and IDEJOOOH_02724) or (IDEJOOOH_04489 and IDEJOOOH_04490 and IDEJOOOH_04491 and IDEJOOOH_04492 and IDEJOOOH_04493).
- H+ [periplasm] + L-Isoleucine [cytosol] → H+ [cytosol] + L-Isoleucine [periplasm]. L-isoleucine transport out via proton antiport (periplasm), no gene assigned.
- H+ [periplasm] + L-Isoleucine [periplasm] → H+ [cytosol] + L-Isoleucine [cytosol]. L-isoleucine reversible transport via proton symport (periplasm), encoded by IDEJOOOH_01364.
- H+ [periplasm] + Inosine [periplasm] → H+ [cytosol] + Inosine [cytosol]. Inosine transport in via proton symport (periplasm), encoded by IDEJOOOH_01837 or IDEJOOOH_03093.
- H+ [periplasm] + Inosine [cytosol] → H+ [cytosol] + Inosine [periplasm]. Inosine transport out via proton antiport (perisplasm), encoded by IDEJOOOH_02391.
- ATP [cytosol] + H2O [cytosol] + L-Methionine [periplasm] → ADP [cytosol] + H+ [cytosol] + L-Methionine [cytosol] + Phosphate [cytosol]. L-methionine transport via ABC system (periplasm), encoded by (IDEJOOOH_02045 and IDEJOOOH_02046) or (IDEJOOOH_03600 and IDEJOOOH_03602) or (IDEJOOOH_03601 and IDEJOOOH_03602) or (IDEJOOOH_02045 and IDEJOOOH_02046 and IDEJOOOH_02047) or (IDEJOOOH_03600 and IDEJOOOH_03601 and IDEJOOOH_03602) or (IDEJOOOH_04121 and IDEJOOOH_04122 and IDEJOOOH_04123 and IDEJOOOH_04124).
- H+ [periplasm] + L-Methionine [cytosol] → H+ [cytosol] + L-Methionine [periplasm]. L-methionine tranport out via proton antiport (periplasm), no gene assigned.
- Manganese [cytosol] → Manganese [periplasm]. Manganese transport in via permease (no H+), encoded by IDEJOOOH_02852.
- H+ [periplasm] + Manganese [periplasm] → H+ [cytosol] + Manganese [cytosol]. Manganese (Mn+2) transport in via proton symport (periplasm), encoded by IDEJOOOH_01303 or IDEJOOOH_03094.
- ATP [cytosol] + H2O [cytosol] + Protoheme [periplasm] → ADP [cytosol] + H+ [cytosol] + Protoheme [cytosol] + Phosphate [cytosol]. Protoheme transport via ABC system  periplasm to cytosol, encoded by IDEJOOOH_02384 and IDEJOOOH_02385 and IDEJOOOH_02386.
- ATP [cytosol] + H2O [cytosol] + Protoheme [cytosol] → ADP [cytosol] + H+ [cytosol] + Protoheme [periplasm] + Phosphate [cytosol]. Protoheme transport via ABC system (periplasm) (EC 3.6.3.41), encoded by IDEJOOOH_03130 or (IDEJOOOH_03128 and IDEJOOOH_03130) or (IDEJOOOH_03128 and IDEJOOOH_03129 and IDEJOOOH_03130) or (IDEJOOOH_03128 and IDEJOOOH_03129 and IDEJOOOH_03130 and IDEJOOOH_03131 and IDEJOOOH_03132).
- H+ [periplasm] + L-Phenylalanine [periplasm] → H+ [cytosol] + L-Phenylalanine [cytosol]. L-phenylalanine reversible transport via proton symport (periplasm), encoded by IDEJOOOH_00437 or IDEJOOOH_00950 or IDEJOOOH_03515.
- L-Phenylalanine [cytosol] → L-Phenylalanine [periplasm]. L-phenylalanine transport out (periplasm), encoded by IDEJOOOH_00437.
- H+ [periplasm] + L-Serine [periplasm] → H+ [cytosol] + L-Serine [cytosol]. L-serine reversible transport via proton symport (periplasm), encoded by IDEJOOOH_00856.
- L-Serine [cytosol] → L-Serine [periplasm]. L-serine export via facilitated transport, encoded by IDEJOOOH_01994.
- Sodium [periplasm] + L-Serine [periplasm] → Sodium [cytosol] + L-Serine [cytosol]. L-serine via sodium symport (periplasm), encoded by IDEJOOOH_03908.
- ATP [cytosol] + H2O [cytosol] + Spermidine [periplasm] → ADP [cytosol] + H+ [cytosol] + Phosphate [cytosol] + Spermidine [cytosol]. Spermidine transport via ABC system (periplasm) (EC 3.6.3.31), encoded by IDEJOOOH_00093 or (IDEJOOOH_00093 and IDEJOOOH_00538) or (IDEJOOOH_00536 and IDEJOOOH_00538) or (IDEJOOOH_02458 and IDEJOOOH_03182 and IDEJOOOH_03183 and IDEJOOOH_03184).
- H+ [periplasm] + Spermidine [cytosol] → H+ [cytosol] + Spermidine [periplasm]. Spermidine transport out via proton antiport (periplasm), encoded by IDEJOOOH_01238 and IDEJOOOH_01239.
- ATP [cytosol] + H2O [cytosol] + L-Threonine [periplasm] → ADP [cytosol] + H+ [cytosol] + Phosphate [cytosol] + L-Threonine [cytosol]. L-threonine transport via ABC system (periplasm), encoded by (IDEJOOOH_02720 and IDEJOOOH_02721 and IDEJOOOH_02722) or (IDEJOOOH_02720 and IDEJOOOH_02721 and IDEJOOOH_02722 and IDEJOOOH_02723) or (IDEJOOOH_02720 and IDEJOOOH_02721 and IDEJOOOH_02722 and IDEJOOOH_02723 and IDEJOOOH_02724).
- H+ [periplasm] + L-Threonine [cytosol] → H+ [cytosol] + L-Threonine [periplasm]. L-threonine efflux transport via proton antiport (periplasm), encoded by IDEJOOOH_00878 or IDEJOOOH_01937 or IDEJOOOH_03452.
- Sodium [periplasm] + L-Threonine [periplasm] → Sodium [cytosol] + L-Threonine [cytosol]. L-threonine  via sodium symport (periplasm), encoded by IDEJOOOH_03908.
- H+ [periplasm] + L-Tryptophan [periplasm] → H+ [cytosol] + L-Tryptophan [cytosol]. L-tryptophan reversible transport via proton symport (periplasm), encoded by IDEJOOOH_00437 or IDEJOOOH_00950 or IDEJOOOH_03515.
- L-Tryptophan [cytosol] → L-Tryptophan [periplasm]. L-tryptophan transport out (periplasm), encoded by IDEJOOOH_00437.
- H+ [periplasm] + L-Tyrosine [periplasm] → H+ [cytosol] + L-Tyrosine [cytosol]. L-tyrosine reversible transport via proton symport (periplasm), encoded by IDEJOOOH_00437 or IDEJOOOH_00950 or IDEJOOOH_03515.
- L-Tyrosine [cytosol] → L-Tyrosine [periplasm]. L-tyrosine transport out (periplasm), encoded by IDEJOOOH_00437.
- H+ [periplasm] + Uracil [periplasm] → H+ [cytosol] + Uracil [cytosol]. Uracil transport in via proton symport (periplasm), encoded by IDEJOOOH_00727 or IDEJOOOH_03711.
- Uracil [cytosol] → Uracil [periplasm]. Uracil export via facillitated diffusion (periplasm), no gene assigned.
- ATP [cytosol] + H2O [cytosol] + L-Valine [periplasm] → ADP [cytosol] + H+ [cytosol] + Phosphate [cytosol] + L-Valine [cytosol]. L-valine transport via ABC system (periplasm), encoded by (IDEJOOOH_02720 and IDEJOOOH_02721 and IDEJOOOH_02722) or (IDEJOOOH_02720 and IDEJOOOH_02721 and IDEJOOOH_02722 and IDEJOOOH_02723) or (IDEJOOOH_04121 and IDEJOOOH_04122 and IDEJOOOH_04123 and IDEJOOOH_04124) or (IDEJOOOH_02720 and IDEJOOOH_02721 and IDEJOOOH_02722 and IDEJOOOH_02723 and IDEJOOOH_02724) or (IDEJOOOH_04489 and IDEJOOOH_04490 and IDEJOOOH_04491 and IDEJOOOH_04492 and IDEJOOOH_04493).
- H+ [periplasm] + L-Valine [cytosol] → H+ [cytosol] + L-Valine [periplasm]. L-valine transport out via proton antiport (periplasm), no gene assigned.
- H+ [periplasm] + L-Valine [periplasm] → H+ [cytosol] + L-Valine [cytosol]. L-valine reversible transport via proton symport (periplasm), encoded by IDEJOOOH_01364.